One subsystem of AGORA2 Acinetobacter baumannii OIFC047, a genome-scale metabolic model of Acinetobacter baumannii OIFC047, version 2.01: 13 reactions and 14 genes.

1. 4-amino-5-hydroxymethyl-2-methylpyrimidine synthetase
   5-amino-1-(5-phospho-D-ribosyl)imidazole + Water -> 4-Amino-5-hydroxymethyl-2-methylpyrimidine + glycolaldehyde + 0.5 O2 + hydrogenphosphate  (cytosol)
   Genes: ACIN5047_RS20555
   MetaNetX MNXR80464

2. hydroxymethylpyrimidine kinase (ATP), EC 2.7.1.49
   4-Amino-5-hydroxymethyl-2-methylpyrimidine + ATP -> 4-Amino-2-methyl-5-phosphomethylpyrimidine + ADP + proton  (cytosol)
   Genes: ACIN5047_RS09585
   MetaNetX MNXR2985

3. phosphomethylpyrimidine kinase, EC 2.7.4.7
   4-Amino-2-methyl-5-phosphomethylpyrimidine + ATP -> 2-Methyl-4-amino-5-hydroxymethylpyrimidine diphosphate + ADP  (cytosol)
   Genes: 903933.3.1076_18.peg
   MetaNetX MNXR69768

4. thiamine-phosphate diphosphorylase, EC 2.5.1.3
   2-Methyl-4-amino-5-hydroxymethylpyrimidine diphosphate + 4-Methyl-5-(2-phosphoethyl)-thiazole + proton -> Diphosphate + Thiamin monophosphate  (cytosol)
   Genes: ACIN5047_RS16555
   MetaNetX MNXR55960

5. thiamine-phosphate kinase, EC 2.7.4.16
   ATP + Thiamin monophosphate -> ADP + Thiamine diphosphate  (cytosol)
   Genes: ACIN5047_RS19685

6. Thiamine-phosphate diphosphorylase
   2-Methyl-4-amino-5-hydroxymethylpyrimidine diphosphate + 4-Methyl-5-[2-(phosphonooxy)ethyl]-1,3-thiazole-2-carboxylate + 2 proton <-> Carbon dioxide + Diphosphate + Thiamin monophosphate  (cytosol)
   Genes: 903933.3.2501_5.peg

7. 4-amino-2-methyl-5-phosphomethylpyrimidine synthetase
   5-amino-1-(5-phospho-D-ribosyl)imidazole + Water + Nicotinamide adenine dinucleotide -> 4-Amino-2-methyl-5-phosphomethylpyrimidine + 2 Formate + 3 proton + Nicotinamide adenine dinucleotide - reduced  (cytosol)
   MetaNetX MNXR68362

8. 4-amino-2-methyl-5-phosphomethylpyrimidine synthetase
   5-amino-1-(5-phospho-D-ribosyl)imidazole + S-Adenosyl-L-methionine -> 4-Amino-2-methyl-5-phosphomethylpyrimidine + carbon monoxide + 5-Deoxyadenosine + Formate + 2 proton + L-methionine  (cytosol)
   Genes: 903933.3.3317_16.peg

9. Glycine oxidase, EC 1.4.3.19
   Glycine + O2 -> Hydrogen peroxide + Iminoglycine  (cytosol)
   Genes: 903933.3.334.peg
   MetaNetX MNXR94114

10. Thiazole synthase
   1-deoxy-D-xylulose 5-phosphate + Iminoglycine + Thiocarboxy-[ThiS protein] <-> 2-[(2R,5Z)-2-Carboxy-4-methylthiazol-5(2H)-ylidene]ethyl phosphate + 2 Water + proton + [ThiS protein]  (cytosol)
   Genes: 903933.3.2302.peg

11. Glycine oxidase, EC 1.4.3.19, 1.4.3.3
   Glycine + Water + O2 -> glyoxylate + Hydrogen peroxide + Ammonium  (cytosol)
   Genes: ACIN5047_RS05925

12. hydroxyethylthiazole kinase, EC 2.7.1.50
   4-Methyl-5-(2-hydroxyethyl)-thiazole + ATP -> 4-Methyl-5-(2-phosphoethyl)-thiazole + ADP + proton  (cytosol)
   Genes: ACIN5047_RS14685
   MetaNetX MNXR2946

13. thiazole phosphate synthesis
   ATP + L-cysteine + 1-deoxy-D-xylulose 5-phosphate + L-tyrosine -> 4-Hydroxy-benzyl alcohol + 4-Methyl-5-(2-phosphoethyl)-thiazole + L-alanine + AMP + Carbon dioxide + Water + proton + Diphosphate  (cytosol)
   Genes: ACIN5047_RS06350 and unknown gene and ACIN5047_RS15590 and ACIN5047_RS15585 and unknown genes
   MetaNetX MNXR69971

Genes: ACIN5047_RS20555, 903933.3.3317_16.peg, 903933.3.2302.peg, 903933.3.334.peg, ACIN5047_RS05925, ACIN5047_RS14685, ACIN5047_RS09585, 903933.3.1076_18.peg, ACIN5047_RS06350, ACIN5047_RS15590, ACIN5047_RS15585, ACIN5047_RS19685, ACIN5047_RS16555, 903933.3.2501_5.peg

Subsystem: Thiamine metabolism